Transport, periplasmatic in Escherichia coli MS 115 1 (part 3 of 6)
Subsystem of AGORA2 Escherichia coli MS 115 1, a genome-scale metabolic model of Escherichia coli MS 115 1, version 2.01. It holds 1144 reactions.

reaction | equation | compartment | EC | gene rule | PMID
cerivastatin-M1-glucuronide diffusion extracellular to periplasm | cerivastatin-M1-glucuronide [extracellular space] ⇌ cerivastatin-M1-glucuronide [periplasm] | several | - | - | -
Glucuronate transport in via proton symport cerivastatin-M1-glucuronide, periplasmatic | cerivastatin-M1-glucuronide [periplasm] + H+ [periplasm] → cerivastatin-M1-glucuronide [cytosol] + H+ [cytosol] | several | - | - | -
cerivastatin-M23-glucuronide diffusion extracellular to periplasm | cerivastatin-M23-glucuronide [extracellular space] ⇌ cerivastatin-M23-glucuronide [periplasm] | several | - | - | -
Glucuronate transport in via proton symport cerivastatin-M23-glucuronide, periplasmatic | cerivastatin-M23-glucuronide [periplasm] + H+ [periplasm] → cerivastatin-M23-glucuronide [cytosol] + H+ [cytosol] | several | - | - | -
Cyanate diffusion extracellular to periplasm | Cyanate [extracellular space] ⇌ Cyanate [periplasm] | several | - | - | -
Cyanate transport via proton symport, periplasmatic | Cyanate [periplasm] + H+ [periplasm] → Cyanate [cytosol] + H+ [cytosol] | several | - | - | -
Cytidine diffusion extracellular to periplasm | Cytidine [extracellular space] ⇌ Cytidine [periplasm] | several | - | - | -
cytidine transport in via proton symport, periplasmatic | Cytidine [periplasm] + H+ [periplasm] → Cytidine [cytosol] + H+ [cytosol] | several | - | - | -
Cytidine Transport in via Sodium Symport, periplasmatic | Cytidine [periplasm] + Sodium [periplasm] → Cytidine [cytosol] + Sodium [cytosol] | several | - | - | -
Clonazepam diffusion extracellular to periplasm | Clonazepam [extracellular space] ⇌ Clonazepam [periplasm] | several | - | - | -
Deaminated Amiodarone Glucuronide (M14) diffusion extracellular to periplasm | Deaminated Amiodarone Glucuronide (M14) [extracellular space] ⇌ Deaminated Amiodarone Glucuronide (M14) [periplasm] | several | - | - | -
Glucuronate transport in via proton symport Deaminated Amiodarone Glucuronide (M14), periplasmatic | Deaminated Amiodarone Glucuronide (M14) [periplasm] + H+ [periplasm] → Deaminated Amiodarone Glucuronide (M14) [cytosol] + H+ [cytosol] | several | - | - | -
beta-glucuronidase reaction product export Deaminated Amiodarone (M5), periplasmatic | Deaminated Amiodarone (M5) [cytosol] → Deaminated Amiodarone (M5) [periplasm] | several | - | - | -
Deaminated Amiodarone (M5) diffusion extracellular to periplasm | Deaminated Amiodarone (M5) [extracellular space] ⇌ Deaminated Amiodarone (M5) [periplasm] | several | - | - | -
2-deoxyadenosine diffusion extracellular to periplasm | 2-deoxyadenosine [extracellular space] ⇌ 2-deoxyadenosine [periplasm] | several | - | - | -
deoxyadenosine transport in via proton symport reversible, periplasmatic | 2-deoxyadenosine [periplasm] + H+ [periplasm] ⇌ 2-deoxyadenosine [cytosol] + H+ [cytosol] | several | - | - | -
Diclofenac Acyl Glucuronide diffusion extracellular to periplasm | Diclofenac Acyl Glucuronide [extracellular space] ⇌ Diclofenac Acyl Glucuronide [periplasm] | several | - | - | -
Glucuronate transport in via proton symport Diclofenac Acyl Glucuronide, periplasmatic | Diclofenac Acyl Glucuronide [periplasm] + H+ [periplasm] → Diclofenac Acyl Glucuronide [cytosol] + H+ [cytosol] | several | - | - | -
beta-glucuronidase reaction product export Diclofenac, periplasmatic | Diclofenac [cytosol] → Diclofenac [periplasm] | several | - | - | -
Diclofenac diffusion extracellular to periplasm | Diclofenac [extracellular space] ⇌ Diclofenac [periplasm] | several | - | - | -
deoxycholic acid diffusion extracellular to periplasm | deoxycholic acid [extracellular space] ⇌ deoxycholic acid [periplasm] | several | - | - | -
Deoxycytidine diffusion extracellular to periplasm | Deoxycytidine [extracellular space] ⇌ Deoxycytidine [periplasm] | several | - | - | -
deoxycytidine transport in via proton symport reversible, periplasmatic | Deoxycytidine [periplasm] + H+ [periplasm] ⇌ Deoxycytidine [cytosol] + H+ [cytosol] | several | - | - | -
Di-N-Desethylamiodarone Glucuronide Conjugate (DDEA_Glc)  diffusion extracellular to periplasm | Di-N-Desethylamiodarone Glucuronide Conjugate (DDEA_Glc) [extracellular space] ⇌ Di-N-Desethylamiodarone Glucuronide Conjugate (DDEA_Glc) [periplasm] | several | - | - | -
Glucuronate transport in via proton symport Di-N-Desethylamiodarone Glucuronide Conjugate (DDEA_Glc), periplasmatic | Di-N-Desethylamiodarone Glucuronide Conjugate (DDEA_Glc) [periplasm] + H+ [periplasm] → Di-N-Desethylamiodarone Glucuronide Conjugate (DDEA_Glc) [cytosol] + H+ [cytosol] | several | - | - | -
beta-glucuronidase reaction product export Di-N-Desethylamiodarone (DDEA), periplasmatic | Di-N-Desethylamiodarone (DDEA) [cytosol] → Di-N-Desethylamiodarone (DDEA) [periplasm] | several | - | - | -
Di-N-Desethylamiodarone (DDEA)  diffusion extracellular to periplasm | Di-N-Desethylamiodarone (DDEA) [extracellular space] ⇌ Di-N-Desethylamiodarone (DDEA) [periplasm] | several | - | - | -
Desmethylastemozole Glucuronide diffusion extracellular to periplasm | Desmethylastemozole Glucuronide [extracellular space] ⇌ Desmethylastemozole Glucuronide [periplasm] | several | - | - | -
Glucuronate transport in via proton symport Desmethylastemozole Glucuronide, periplasmatic | Desmethylastemozole Glucuronide [periplasm] + H+ [periplasm] → Desmethylastemozole Glucuronide [cytosol] + H+ [cytosol] | several | - | - | -
beta-glucuronidase reaction product export Desmethylastemizole, periplasmatic | Desmethylastemizole [cytosol] → Desmethylastemizole [periplasm] | several | - | - | -
Desmethylastemizole diffusion extracellular to periplasm | Desmethylastemizole [extracellular space] ⇌ Desmethylastemizole [periplasm] | several | - | - | -
Gemcitabine diffusion extracellular to periplasm | Gemcitabine [extracellular space] ⇌ Gemcitabine [periplasm] | several | - | - | -
Cytidine Deaminase (Gemcitabine), periplasmatic | Gemcitabine + H2O + H+ → 2,2-Difluorodeoxyuridine + Ammonium | periplasm | - | - | -
2,2-Difluorodeoxyuridine diffusion extracellular to periplasm | 2,2-Difluorodeoxyuridine [extracellular space] ⇌ 2,2-Difluorodeoxyuridine [periplasm] | several | - | - | -
glycochenodeoxycholate diffusion extracellular to periplasm | glycochenodeoxycholate [extracellular space] ⇌ glycochenodeoxycholate [periplasm] | several | - | - | -
Deoxyguanosine diffusion extracellular to periplasm | Deoxyguanosine [extracellular space] ⇌ Deoxyguanosine [periplasm] | several | - | - | -
deoxyguanosine transport in via proton symport, periplasmatic | Deoxyguanosine [periplasm] + H+ [periplasm] → Deoxyguanosine [cytosol] + H+ [cytosol] | several | - | - | -
5,6-Dihydro-5-fluorouracil diffusion extracellular to periplasm | 5,6-Dihydro-5-fluorouracil [extracellular space] ⇌ 5,6-Dihydro-5-fluorouracil [periplasm] | several | - | - | -
5,6-Dihydro 5-Fluoro Uracil Transport via Faciliated Diffusion, periplasmatic | 5,6-Dihydro-5-fluorouracil [periplasm] ⇌ 5,6-Dihydro-5-fluorouracil [cytosol] | several | - | - | -
2,3-dihydroxicinnamic acid diffusion extracellular to periplasm | 2,3-dihydroxicinnamic acid [extracellular space] ⇌ 2,3-dihydroxicinnamic acid [periplasm] | several | - | - | -
2,3-dihydroxicinnamic acid transport in via proton symport reversible, periplasmatic | 2,3-dihydroxicinnamic acid [periplasm] + H+ [periplasm] ⇌ 2,3-dihydroxicinnamic acid [cytosol] + H+ [cytosol] | several | - | - | -
3-(2,3-Dihydroxyphenyl)propanoate diffusion extracellular to periplasm | 3-(2,3-Dihydroxyphenyl)propanoate [extracellular space] ⇌ 3-(2,3-Dihydroxyphenyl)propanoate [periplasm] | several | - | - | -
3-(2,3-Dihydroxyphenyl)propanoate transport in via proton symport reversible, periplasmatic | 3-(2,3-Dihydroxyphenyl)propanoate [periplasm] + H+ [periplasm] ⇌ 3-(2,3-Dihydroxyphenyl)propanoate [cytosol] + H+ [cytosol] | several | - | - | -
Digoxin 16-Glucuronide diffusion extracellular to periplasm | Digoxin 16-Glucuronide [extracellular space] ⇌ Digoxin 16-Glucuronide [periplasm] | several | - | - | -
Glucuronate transport in via proton symport Digoxin 16-Glucuronide, periplasmatic | Digoxin 16-Glucuronide [periplasm] + H+ [periplasm] → Digoxin 16-Glucuronide [cytosol] + H+ [cytosol] | several | - | - | -
beta-glucuronidase reaction product export Digoxin, periplasmatic | Digoxin [cytosol] → Digoxin [periplasm] | several | - | - | -
Digoxin diffusion extracellular to periplasm | Digoxin [extracellular space] ⇌ Digoxin [periplasm] | several | - | - | -
Deoxyinosine diffusion extracellular to periplasm | Deoxyinosine [extracellular space] ⇌ Deoxyinosine [periplasm] | several | - | - | -
deoxyinosine transport in via proton symport, periplasmatic | Deoxyinosine [periplasm] + H+ [periplasm] → Deoxyinosine [cytosol] + H+ [cytosol] | several | - | - | -
Deleobuvir Glucuronide diffusion extracellular to periplasm | Deleobuvir Glucuronide [extracellular space] ⇌ Deleobuvir Glucuronide [periplasm] | several | - | - | -
Glucuronate transport in via proton symport Deleobuvir Glucuronide, periplasmatic | Deleobuvir Glucuronide [periplasm] + H+ [periplasm] → Deleobuvir Glucuronide [cytosol] + H+ [cytosol] | several | - | - | -
beta-glucuronidase reaction product export Deleobuvir, periplasmatic | Deleobuvir [cytosol] → Deleobuvir [periplasm] | several | - | - | -
Deleobuvir diffusion extracellular to periplasm | Deleobuvir [extracellular space] ⇌ Deleobuvir [periplasm] | several | - | - | -
Dimethylamine diffusion extracellular to periplasm | Dimethylamine [extracellular space] ⇌ Dimethylamine [periplasm] | several | - | - | -
Dimethylamine transport via proton symport, reversible, periplasmatic | Dimethylamine [periplasm] + H+ [periplasm] ⇌ Dimethylamine [cytosol] + H+ [cytosol] | several | - | - | -
Dimethyl sulfoxide diffusion extracellular to periplasm | Dimethyl sulfoxide [extracellular space] ⇌ Dimethyl sulfoxide [periplasm] | several | - | - | -
Dimethyl sulfide diffusion extracellular to periplasm | Dimethyl sulfide [extracellular space] ⇌ Dimethyl sulfide [periplasm] | several | - | - | -
beta-glucuronidase reaction product export 5-O-Desmethyl Donepezil, periplasmatic | 5-O-Desmethyl Donepezil [cytosol] → 5-O-Desmethyl Donepezil [periplasm] | several | - | - | -
5-O-Desmethyl Donepezil diffusion extracellular to periplasm | 5-O-Desmethyl Donepezil [extracellular space] ⇌ 5-O-Desmethyl Donepezil [periplasm] | several | - | - | -
beta-glucuronidase reaction product export 6-O-Desmethyldonepezil, periplasmatic | 6-O-Desmethyldonepezil [cytosol] → 6-O-Desmethyldonepezil [periplasm] | several | - | - | -
6-O-Desmethyldonepezil diffusion extracellular to periplasm | 6-O-Desmethyldonepezil [extracellular space] ⇌ 6-O-Desmethyldonepezil [periplasm] | several | - | - | -
Donepezil Metabolite M11 diffusion extracellular to periplasm | Donepezil Metabolite M11 [extracellular space] ⇌ Donepezil Metabolite M11 [periplasm] | several | - | - | -
Glucuronate transport in via proton symport Donepezil Metabolite M11, periplasmatic | Donepezil Metabolite M11 [periplasm] + H+ [periplasm] → Donepezil Metabolite M11 [cytosol] + H+ [cytosol] | several | - | - | -
Donepezil Metabolite M12 diffusion extracellular to periplasm | Donepezil Metabolite M12 [extracellular space] ⇌ Donepezil Metabolite M12 [periplasm] | several | - | - | -
Glucuronate transport in via proton symport Donepezil Metabolite M12, periplasmatic | Donepezil Metabolite M12 [periplasm] + H+ [periplasm] → Donepezil Metabolite M12 [cytosol] + H+ [cytosol] | several | - | - | -
Donepezil Metabolite M13 diffusion extracellular to periplasm | Donepezil Metabolite M13 [extracellular space] ⇌ Donepezil Metabolite M13 [periplasm] | several | - | - | -
Glucuronate transport in via proton symport Donepezil Metabolite M13, periplasmatic | Donepezil Metabolite M13 [periplasm] + H+ [periplasm] → Donepezil Metabolite M13 [cytosol] + H+ [cytosol] | several | - | - | -
Donepezil Metabolite M14 diffusion extracellular to periplasm | Donepezil Metabolite M14 [extracellular space] ⇌ Donepezil Metabolite M14 [periplasm] | several | - | - | -
Glucuronate transport in via proton symport Donepezil Metabolite M14, periplasmatic | Donepezil Metabolite M14 [periplasm] + H+ [periplasm] → Donepezil Metabolite M14 [cytosol] + H+ [cytosol] | several | - | - | -
beta-glucuronidase reaction product export Donepezil Metabolite M9, periplasmatic | Donepezil Metabolite M9 [cytosol] → Donepezil Metabolite M9 [periplasm] | several | - | - | -
Donepezil Metabolite M9 diffusion extracellular to periplasm | Donepezil Metabolite M9 [extracellular space] ⇌ Donepezil Metabolite M9 [periplasm] | several | - | - | -
Etravarine Dihydroxylated Glucuronide diffusion extracellular to periplasm | Etravarine Dihydroxylated Glucuronide [extracellular space] ⇌ Etravarine Dihydroxylated Glucuronide [periplasm] | several | - | - | -
Glucuronate transport in via proton symport Etravarine Dihydroxylated Glucuronide, periplasmatic | Etravarine Dihydroxylated Glucuronide [periplasm] + H+ [periplasm] → Etravarine Dihydroxylated Glucuronide [cytosol] + H+ [cytosol] | several | - | - | -
beta-glucuronidase reaction product export Etravarine Dihydroxylated (M4  M5  M6), periplasmatic | Etravarine Dihydroxylated (M4, M5, M6) [cytosol] → Etravarine Dihydroxylated (M4, M5, M6) [periplasm] | several | - | - | -
Etravarine Dihydroxylated (M4, M5, M6) diffusion extracellular to periplasm | Etravarine Dihydroxylated (M4, M5, M6) [extracellular space] ⇌ Etravarine Dihydroxylated (M4, M5, M6) [periplasm] | several | - | - | -
Dihydroxyvoriconazole Glucuronide diffusion extracellular to periplasm | Dihydroxyvoriconazole Glucuronide [extracellular space] ⇌ Dihydroxyvoriconazole Glucuronide [periplasm] | several | - | - | -
Glucuronate transport in via proton symport Dihydroxyvoriconazole Glucuronide, periplasmatic | Dihydroxyvoriconazole Glucuronide [periplasm] + H+ [periplasm] → Dihydroxyvoriconazole Glucuronide [cytosol] + H+ [cytosol] | several | - | - | -
beta-glucuronidase reaction product export Dihydroxyvoriconazole, periplasmatic | Dihydroxyvoriconazole [cytosol] → Dihydroxyvoriconazole [periplasm] | several | - | - | -
Dihydroxyvoriconazole diffusion extracellular to periplasm | Dihydroxyvoriconazole [extracellular space] ⇌ Dihydroxyvoriconazole [periplasm] | several | - | - | -
2-deoxy-D-ribose diffusion extracellular to periplasm | 2-deoxy-D-ribose [extracellular space] ⇌ 2-deoxy-D-ribose [periplasm] | several | - | - | -
Deoxyribose transport via ABC system, periplasmatic | ATP [cytosol] + 2-deoxy-D-ribose [periplasm] + H2O [cytosol] → ADP [cytosol] + 2-deoxy-D-ribose [cytosol] + H+ [cytosol] + phosphate [cytosol] | several | - | - | -
Deoxyuridine diffusion extracellular to periplasm | Deoxyuridine [extracellular space] ⇌ Deoxyuridine [periplasm] | several | - | - | -
deoxyuridine transport in via proton symport, periplasmatic | Deoxyuridine [periplasm] + H+ [periplasm] → Deoxyuridine [cytosol] + H+ [cytosol] | several | - | - | -
Dextrorphan O-Glucuronide diffusion extracellular to periplasm | Dextrorphan O-Glucuronide [extracellular space] ⇌ Dextrorphan O-Glucuronide [periplasm] | several | - | - | -
Glucuronate transport in via proton symport Dextrorphan O-Glucuronide, periplasmatic | Dextrorphan O-Glucuronide [periplasm] + H+ [periplasm] → Dextrorphan O-Glucuronide [cytosol] + H+ [cytosol] | several | - | - | -
beta-glucuronidase reaction product export Dextrorphan, periplasmatic | Dextrorphan [cytosol] → Dextrorphan [periplasm] | several | - | - | -
Dextrorphan diffusion extracellular to periplasm | Dextrorphan [extracellular space] ⇌ Dextrorphan [periplasm] | several | - | - | -
Efavirenz Glucuronide diffusion extracellular to periplasm | Efavirenz Glucuronide [extracellular space] ⇌ Efavirenz Glucuronide [periplasm] | several | - | - | -
Glucuronate transport in via proton symport Efavirenz Glucuronide, periplasmatic | Efavirenz Glucuronide [periplasm] + H+ [periplasm] → Efavirenz Glucuronide [cytosol] + H+ [cytosol] | several | - | - | -
beta-glucuronidase reaction product export Efavirenz, periplasmatic | Efavirenz [cytosol] → Efavirenz [periplasm] | several | - | - | -
Efavirenz diffusion extracellular to periplasm | Efavirenz [extracellular space] ⇌ Efavirenz [periplasm] | several | - | - | -
Eltrombopag Glucuronide (M2) diffusion extracellular to periplasm | Eltrombopag Glucuronide (M2) [extracellular space] ⇌ Eltrombopag Glucuronide (M2) [periplasm] | several | - | - | -
Glucuronate transport in via proton symport Eltrombopag Glucuronide (M2), periplasmatic | Eltrombopag Glucuronide (M2) [periplasm] + H+ [periplasm] → Eltrombopag Glucuronide (M2) [cytosol] + H+ [cytosol] | several | - | - | -
Eltrombopag M3 (Glucuronide Conjugate) diffusion extracellular to periplasm | Eltrombopag M3 (Glucuronide Conjugate) [extracellular space] ⇌ Eltrombopag M3 (Glucuronide Conjugate) [periplasm] | several | - | - | -
Glucuronate transport in via proton symport Eltrombopag M3 (Glucuronide Conjugate), periplasmatic | Eltrombopag M3 (Glucuronide Conjugate) [periplasm] + H+ [periplasm] → Eltrombopag M3 (Glucuronide Conjugate) [cytosol] + H+ [cytosol] | several | - | - | -
Eltrombopag M4 (Glucuronide Conjugate) diffusion extracellular to periplasm | Eltrombopag M4 (Glucuronide Conjugate) [extracellular space] ⇌ Eltrombopag M4 (Glucuronide Conjugate) [periplasm] | several | - | - | -
Glucuronate transport in via proton symport Eltrombopag M4 (Glucuronide Conjugate), periplasmatic | Eltrombopag M4 (Glucuronide Conjugate) [periplasm] + H+ [periplasm] → Eltrombopag M4 (Glucuronide Conjugate) [cytosol] + H+ [cytosol] | several | - | - | -
beta-glucuronidase reaction product export Eltrombopag, periplasmatic | Eltrombopag [cytosol] → Eltrombopag [periplasm] | several | - | - | -
Eltrombopag diffusion extracellular to periplasm | Eltrombopag [extracellular space] ⇌ Eltrombopag [periplasm] | several | - | - | -
17beta-estradiol 3-glucosiduronic acid diffusion extracellular to periplasm | 17beta-estradiol 3-glucosiduronic acid [extracellular space] ⇌ 17beta-estradiol 3-glucosiduronic acid [periplasm] | several | - | - | -
Glucuronate transport in via proton symport estradiol-17-glucuronide, periplasmatic | 17beta-estradiol 3-glucosiduronic acid [periplasm] + H+ [periplasm] → 17beta-estradiol 3-glucosiduronic acid [cytosol] + H+ [cytosol] | several | - | - | -
beta-glucuronidase reaction product export estradiol, periplasmatic | Estradiol c [cytosol] → Estradiol c [periplasm] | several | - | - | -
estradiol diffusion extracellular to periplasm | Estradiol c [extracellular space] ⇌ Estradiol c [periplasm] | several | - | - | -
16-Glucuronide-estriol diffusion extracellular to periplasm | 16-Glucuronide-estriol [extracellular space] ⇌ 16-Glucuronide-estriol [periplasm] | several | - | - | -
Glucuronate transport in via proton symport estriol-16-glucuronide, periplasmatic | 16-Glucuronide-estriol [periplasm] + H+ [periplasm] → 16-Glucuronide-estriol [cytosol] + H+ [cytosol] | several | - | - | -
beta-glucuronidase reaction product export estriol, periplasmatic | Estriol c [cytosol] → Estriol c [periplasm] | several | - | - | -
estriol diffusion extracellular to periplasm | Estriol c [extracellular space] ⇌ Estriol c [periplasm] | several | - | - | -
estrone 3-glucosiduronic acid diffusion extracellular to periplasm | estrone 3-glucosiduronic acid [extracellular space] ⇌ estrone 3-glucosiduronic acid [periplasm] | several | - | - | -
Glucuronate transport in via proton symport Estrone-3-glucuronide, periplasmatic | estrone 3-glucosiduronic acid [periplasm] + H+ [periplasm] → estrone 3-glucosiduronic acid [cytosol] + H+ [cytosol] | several | - | - | -
estrone diffusion extracellular to periplasm | Estrone cytosol [extracellular space] ⇌ Estrone cytosol [periplasm] | several | - | - | -
beta-glucuronidase reaction product export estrone, periplasmatic | Estrone cytosol [cytosol] → Estrone cytosol [periplasm] | several | - | - | -
etha[c] diffusion extracellular to periplasm | Ethanolamine [extracellular space] ⇌ Ethanolamine [periplasm] | several | - | - | -
Ethanolamine transport in via proton symport, periplasmatic | Ethanolamine [periplasm] + H+ [periplasm] → Ethanolamine [cytosol] + H+ [cytosol] | several | - | - | -
ethanesulfonate diffusion extracellular to periplasm | ethanesulfonate [extracellular space] ⇌ ethanesulfonate [periplasm] | several | - | - | -
ethanesulfonate transport via ABC system, periplasmatic | ATP [cytosol] + ethanesulfonate [periplasm] + H2O [cytosol] → ADP [cytosol] + ethanesulfonate [cytosol] + H+ [cytosol] + phosphate [cytosol] | several | - | - | -
ethanol diffusion extracellular to periplasm | Ethanol [extracellular space] ⇌ Ethanol [periplasm] | several | - | - | -
ethanol reversible transport via proton symport, periplasmatic | Ethanol [periplasm] + H+ [periplasm] ⇌ Ethanol [cytosol] + H+ [cytosol] | several | - | - | -
Ezetimibe Glucuronide diffusion extracellular to periplasm | Ezetimibe Glucuronide [extracellular space] ⇌ Ezetimibe Glucuronide [periplasm] | several | - | - | -
Glucuronate transport in via proton symport Ezetimibe Glucuronide, periplasmatic | Ezetimibe Glucuronide [periplasm] + H+ [periplasm] → Ezetimibe Glucuronide [cytosol] + H+ [cytosol] | several | - | - | -
beta-glucuronidase reaction product export Ezetimibe, periplasmatic | Ezetimibe [cytosol] → Ezetimibe [periplasm] | several | - | - | -
Ezetimibe diffusion extracellular to periplasm | Ezetimibe [extracellular space] ⇌ Ezetimibe [periplasm] | several | - | - | -
formaldehyde diffusion extracellular to periplasm | formaldehyde [extracellular space] ⇌ formaldehyde [periplasm] | several | - | - | -
Free Diffusion, periplasmatic | formaldehyde [periplasm] ⇌ formaldehyde [cytosol] | several | - | - | -
5-Fluorocytosine diffusion extracellular to periplasm | 5-Fluorocytosine [extracellular space] ⇌ 5-Fluorocytosine [periplasm] | several | - | - | -
5-fluorocytosine transport via Faciliated Diffusion, periplasmatic | 5-Fluorocytosine [periplasm] ⇌ 5-Fluorocytosine [cytosol] | several | - | - | -
Fe2+ diffusion extracellular to periplasm | Fe2+ [extracellular space] ⇌ Fe2+ [periplasm] | several | - | - | -
iron (II) transport via ABC system, periplasmatic | ATP [cytosol] + Fe2+ [periplasm] + H2O [cytosol] → ADP [cytosol] + Fe2+ [cytosol] + H+ [cytosol] + phosphate [cytosol] | several | - | - | -
Fe3+ diffusion extracellular to periplasm | Fe3+ [extracellular space] ⇌ Fe3+ [periplasm] | several | - | - | -
iron (III) transport via ABC system, periplasmatic | ATP [cytosol] + Fe3+ [periplasm] + H2O [cytosol] → ADP [cytosol] + Fe3+ [cytosol] + H+ [cytosol] + phosphate [cytosol] | several | 3.6.3.30 | - | -
iron III transport, periplasmatic | Fe3+ [periplasm] → Fe3+ [cytosol] | several | - | - | -
Ferrichrome diffusion extracellular to periplasm | Ferrichrome [extracellular space] ⇌ Ferrichrome [periplasm] | several | - | - | -
Ferrichrome transport via ABC module, periplasmatic | ATP [cytosol] + Ferrichrome [periplasm] + H2O [cytosol] → ADP [cytosol] + Ferrichrome [cytosol] + H+ [cytosol] + phosphate [cytosol] | several | 3.6.3.34 | - | -
Folate secretion, periplasmatic | Folate [cytosol] → Folate [periplasm] | several | - | - | -
Folate diffusion extracellular to periplasm | Folate [extracellular space] ⇌ Folate [periplasm] | several | - | - | -
Formate diffusion extracellular to periplasm | Formate [extracellular space] ⇌ Formate [periplasm] | several | - | - | -
formate transport in via proton symport, periplasmatic | Formate [periplasm] + H+ [periplasm] ⇌ Formate [cytosol] + H+ [cytosol] | several | - | - | -
D-Fructuronate diffusion extracellular to periplasm | D-Fructuronate [extracellular space] ⇌ D-Fructuronate [periplasm] | several | - | - | -
D-fructuronate transport via proton symport, reversible, periplasmatic | D-Fructuronate [periplasm] + H+ [periplasm] ⇌ D-Fructuronate [cytosol] + H+ [cytosol] | several | - | - | -
D-Fructose diffusion extracellular to periplasm | D-Fructose [extracellular space] ⇌ D-Fructose [periplasm] | several | - | - | -
D-fructose transport via PEP:Pyr PTS, periplasmatic | D-Fructose [periplasm] + Phosphoenolpyruvate [cytosol] → D-Fructose 1-phosphate [cytosol] + Pyruvate [cytosol] | several | - | - | -
L-Fucose 1-phosphate diffusion extracellular to periplasm | L-Fucose 1-phosphate [extracellular space] ⇌ L-Fucose 1-phosphate [periplasm] | several | - | - | -
Fucose 1-phosphate transport via phosphate antiport, periplasmatic | L-Fucose 1-phosphate [periplasm] + 2 phosphate [cytosol] ⇌ L-Fucose 1-phosphate [cytosol] + 2 phosphate [periplasm] | several | - | - | -
Fumarate diffusion extracellular to periplasm | Fumarate [extracellular space] ⇌ Fumarate [periplasm] | several | - | - | -
fumarate irreversible transport via symport, periplasmatic | Fumarate [periplasm] + H+ [periplasm] → Fumarate [cytosol] + H+ [cytosol] | several | - | - | -
fluvstatin-glucuronide diffusion extracellular to periplasm | fluvstatin-glucuronide [extracellular space] ⇌ fluvstatin-glucuronide [periplasm] | several | - | - | -
Glucuronate transport in via proton symport fluvstatin-glucuronide, periplasmatic | fluvstatin-glucuronide [periplasm] + H+ [periplasm] → fluvstatin-glucuronide [cytosol] + H+ [cytosol] | several | - | - | -
des-isopropyl-dihydro-fluvastatin-tetranor-glucuronide diffusion extracellular to periplasm | des-isopropyl-dihydro-fluvastatin-tetranor-glucuronide [extracellular space] ⇌ des-isopropyl-dihydro-fluvastatin-tetranor-glucuronide [periplasm] | several | - | - | -
Glucuronate transport in via proton symport des-isopropyl-dihydro-fluvastatin-tetranor-glucuronide, periplasmatic | des-isopropyl-dihydro-fluvastatin-tetranor-glucuronide [periplasm] + H+ [periplasm] → des-isopropyl-dihydro-fluvastatin-tetranor-glucuronide [cytosol] + H+ [cytosol] | several | - | - | -
beta-glucuronidase reaction product export des-isopropyl-dihydro-fluvastatin-tetranor, periplasmatic | des-isopropyl-dihydro-fluvastatin-tetranor [cytosol] → des-isopropyl-dihydro-fluvastatin-tetranor [periplasm] | several | - | - | -
des-isopropyl-dihydro-fluvastatin-tetranor diffusion extracellular to periplasm | des-isopropyl-dihydro-fluvastatin-tetranor [extracellular space] ⇌ des-isopropyl-dihydro-fluvastatin-tetranor [periplasm] | several | - | - | -
beta-glucuronidase reaction product export fluvastatin, periplasmatic | fluvastatin [cytosol] → fluvastatin [periplasm] | several | - | - | -
fluvastatin diffusion extracellular to periplasm | fluvastatin [extracellular space] ⇌ fluvastatin [periplasm] | several | - | - | -
D-Glucose 6-phosphate diffusion extracellular to periplasm | D-Glucose 6-phosphate [extracellular space] ⇌ D-Glucose 6-phosphate [periplasm] | several | - | - | -
Glucose-6-phosphate transport via phosphate antiport, periplasmatic | D-Glucose 6-phosphate [periplasm] + 2 phosphate [cytosol] → D-Glucose 6-phosphate [cytosol] + 2 phosphate [periplasm] | several | - | - | -
D-Galactonate diffusion extracellular to periplasm | D-Galactonate [extracellular space] ⇌ D-Galactonate [periplasm] | several | - | - | -
D-galactonate transport via proton symport, reversible, periplasmatic | D-Galactonate [periplasm] + H+ [periplasm] ⇌ D-Galactonate [cytosol] + H+ [cytosol] | several | - | - | -
D-Galactarate diffusion extracellular to periplasm | D-Galactarate [extracellular space] ⇌ D-Galactarate [periplasm] | several | - | - | -
galactarate transport in via proton symport, periplasmatic | D-Galactarate [periplasm] + H+ [periplasm] ⇌ D-Galactarate [cytosol] + H+ [cytosol] | several | - | - | -
galactitol diffusion extracellular to periplasm | galactitol [extracellular space] ⇌ galactitol [periplasm] | several | - | - | -
Galactitol transport via PEP:Pyr PTS, periplasmatic | galactitol [periplasm] + Phosphoenolpyruvate [cytosol] → Galactitol 1-phosphate [cytosol] + Pyruvate [cytosol] | several | - | - | -
galacturonate transport in via proton symport, periplasmatic | D-Galacturonate [cytosol] + H+ [cytosol] ⇌ D-Galacturonate [periplasm] + H+ [periplasm] | several | - | - | -
D-Galacturonate diffusion extracellular to periplasm | D-Galacturonate [extracellular space] ⇌ D-Galacturonate [periplasm] | several | - | - | -
D-Galactose diffusion extracellular to periplasm | D-Galactose [extracellular space] ⇌ D-Galactose [periplasm] | several | - | - | -
D-galactose transport via ABC system, periplasmatic | ATP [cytosol] + D-Galactose [periplasm] + H2O [cytosol] → ADP [cytosol] + D-Galactose [cytosol] + H+ [cytosol] + phosphate [cytosol] | several | 3.6.3.17 | - | -
Galactose Transport (Uniport), periplasmatic | D-Galactose [periplasm] ⇌ D-Galactose [cytosol] | several | - | - | -
D-Galactose Transport via Proton Symport, periplasmatic | D-Galactose [periplasm] + 2 H+ [periplasm] → D-Galactose [cytosol] + 2 H+ [cytosol] | several | - | - | -
D-Glucosamine diffusion extracellular to periplasm | D-Glucosamine [extracellular space] ⇌ D-Glucosamine [periplasm] | several | - | - | -
D-glucosamine transport via PEP:Pyr PTS, periplasmatic | D-Glucosamine [periplasm] + Phosphoenolpyruvate [cytosol] → D-Glucosamine 6-phosphate [cytosol] + Pyruvate [cytosol] | several | - | - | -
gamma-butyrobetaine transport, periplasmatic | gamma-butyrobetaine [cytosol] → gamma-butyrobetaine [periplasm] | several | - | - | -
Glycocholate diffusion extracellular to periplasm | glycocholate [extracellular space] ⇌ glycocholate [periplasm] | several | - | - | -
glucuronide-conjugate of 3-methoxy-acetaminophen diffusion extracellular to periplasm | glucuronide-conjugate of 3-methoxy-acetaminophen [extracellular space] ⇌ glucuronide-conjugate of 3-methoxy-acetaminophen [periplasm] | several | - | - | -
Glucuronate transport in via proton symport glucuronide-conjugate of 3-methoxy-acetaminophen, periplasmatic | glucuronide-conjugate of 3-methoxy-acetaminophen [periplasm] + H+ [periplasm] → glucuronide-conjugate of 3-methoxy-acetaminophen [cytosol] + H+ [cytosol] | several | - | - | -
D-gluconate diffusion extracellular to periplasm | D-gluconate [extracellular space] ⇌ D-gluconate [periplasm] | several | - | - | -
D-gluconate transport via proton symport, reversible, periplasmatic | D-gluconate [periplasm] + H+ [periplasm] ⇌ D-gluconate [cytosol] + H+ [cytosol] | several | - | - | -
D-glucarate(2-) diffusion extracellular to periplasm | D-glucarate(2-) [extracellular space] ⇌ D-glucarate(2-) [periplasm] | several | - | - | -
glucarate transport in via proton symport, periplasmatic | D-glucarate(2-) [periplasm] + H+ [periplasm] ⇌ D-glucarate(2-) [cytosol] + H+ [cytosol] | several | - | - | -
D-glucuronate diffusion extracellular to periplasm | D-glucuronate [extracellular space] ⇌ D-glucuronate [periplasm] | several | - | - | -
glucuronate transport in via proton symport, periplasmatic | D-glucuronate [periplasm] + H+ [periplasm] ⇌ D-glucuronate [cytosol] + H+ [cytosol] | several | - | - | -
D-glucose diffusion extracellular to periplasm | D-glucose [extracellular space] ⇌ D-glucose [periplasm] | several | - | - | -
D-glucose transport via ABC system, periplasmatic | ATP [cytosol] + D-glucose [periplasm] + H2O [cytosol] → ADP [cytosol] + D-glucose [cytosol] + H+ [cytosol] + phosphate [cytosol] | several | 3.6.3.17 | - | -
D-glucose transport via PEP:Pyr PTS, periplasmatic | D-glucose [periplasm] + Phosphoenolpyruvate [cytosol] → D-Glucose 6-phosphate [cytosol] + Pyruvate [cytosol] | several | - | - | -
L-glutamine diffusion extracellular to periplasm | L-glutamine [extracellular space] ⇌ L-glutamine [periplasm] | several | - | - | -
L-glutamine transport via ABC system, periplasmatic | ATP [cytosol] + L-glutamine [periplasm] + H2O [cytosol] → ADP [cytosol] + L-glutamine [cytosol] + H+ [cytosol] + phosphate [cytosol] | several | 3.6.3.21 | - | -
L-glutamine reversible transport via proton symport, periplasmatic | L-glutamine [periplasm] + H+ [periplasm] ⇌ L-glutamine [cytosol] + H+ [cytosol] | several | - | - | -
Galantamine Glucuronide diffusion extracellular to periplasm | Galantamine Glucuronide [extracellular space] ⇌ Galantamine Glucuronide [periplasm] | several | - | - | -
Glucuronate transport in via proton symport Galantamine Glucuronide, periplasmatic | Galantamine Glucuronide [periplasm] + H+ [periplasm] → Galantamine Glucuronide [cytosol] + H+ [cytosol] | several | - | - | -
beta-glucuronidase reaction product export Galantamine, periplasmatic | Galantamine [cytosol] → Galantamine [periplasm] | several | - | - | -
Galantamine diffusion extracellular to periplasm | Galantamine [extracellular space] ⇌ Galantamine [periplasm] | several | - | - | -
L-glutamate diffusion extracellular to periplasm | L-glutamate [extracellular space] ⇌ L-glutamate [periplasm] | several | - | - | -
L-glutamate transport via ABC system, periplasmatic | ATP [cytosol] + L-glutamate [periplasm] + H2O [cytosol] → ADP [cytosol] + L-glutamate [cytosol] + H+ [cytosol] + phosphate [cytosol] | several | 3.6.3.21 | - | -
L-glutamate transport in via proton symport, periplasmatic | L-glutamate [periplasm] + H+ [periplasm] → L-glutamate [cytosol] + H+ [cytosol] | several | - | - | -
Major Facilitator (Mfs) Tcdb:2.A.18.6.3, periplasmatic | L-glutamate [periplasm] + Sodium [periplasm] → L-glutamate [cytosol] + Sodium [cytosol] | several | - | - | -
Glycyl-L-asparagine diffusion extracellular to periplasm | Glycyl-L-asparagine [extracellular space] ⇌ Glycyl-L-asparagine [periplasm] | several | - | - | -
Glycyl-L-asparagine transport via ABC system, periplasmatic | ATP [cytosol] + Glycyl-L-asparagine [periplasm] + H2O [cytosol] → ADP [cytosol] + Glycyl-L-asparagine [cytosol] + H+ [cytosol] + phosphate [cytosol] | several | - | - | -
Glycyl-L-aspartate diffusion extracellular to periplasm | Glycyl-L-aspartate [extracellular space] ⇌ Glycyl-L-aspartate [periplasm] | several | - | - | -
Glycyl-L-aspartate transport via ABC system, periplasmatic | ATP [cytosol] + Glycyl-L-aspartate [periplasm] + H2O [cytosol] → ADP [cytosol] + Glycyl-L-aspartate [cytosol] + H+ [cytosol] + phosphate [cytosol] | several | - | - | -